MD2 (SystemsBioinformatics/pub-data): Transport
Organism: an organism or community that the file does not name
36 reactions and 23 genes.

- L-Alanine [extracellular space] + ATP [cytosol] + H2O [cytosol] -> ADP [cytosol] + L-Alanine [cytosol] + H+ [cytosol] + Phosphate [cytosol]. L-alanine transport via ABC system, encoded by BP2743.
- L-Alanine [extracellular space] + H+ [extracellular space] -> L-Alanine [cytosol] + H+ [cytosol]. L alanine reversible transport via proton symport, encoded by BP2306.
- L-Alanine [extracellular space] + Sodium [extracellular space] -> L-Alanine [cytosol] + Sodium [cytosol]. Alanine-Sodium symporter, encoded by BP2306.
- L-Arginine [periplasm] + ATP [cytosol] + H2O [cytosol] -> ADP [cytosol] + L-Arginine [cytosol] + H+ [cytosol] + Phosphate [cytosol]. L-arginine transport via ABC system (periplasm) (EC 3.6.3.21), encoded by BP3831 and BP3828 and BP3830 and BP3829.
- ATP [cytosol] + H2O [cytosol] + Bicarbonate [periplasm] -> ADP [cytosol] + H+ [cytosol] + Bicarbonate [cytosol] + Phosphate [cytosol]. Bicarbonate transport via ABC system (periplasm), encoded by BP2615.
- Chitobiose [periplasm] + Phosphoenolpyruvate [cytosol] -> Chitobiose-6-phosphate [cytosol] + Pyruvate [cytosol]. Chitobiose transport via PTS, encoded by BP1501 and BP1502. Closed in the default model.
- D-Alanine [extracellular space] + H+ [extracellular space] -> D-Alanine [cytosol] + H+ [cytosol]. D-alanine transport via proton symport, encoded by BP2306.
- H+ [extracellular space] + D-Serine [extracellular space] -> H+ [cytosol] + D-Serine [cytosol]. D-serine transport via proton symport, encoded by BP2306.
- ATP [cytosol] + Ethanesulfonate [periplasm] + H2O [cytosol] -> ADP [cytosol] + Ethanesulfonate [cytosol] + H+ [cytosol] + Phosphate [cytosol]. Ethanesulfonate transport via ABC system (periplasm), encoded by BP0913 or BP3675.
- ATP [cytosol] + Iron (Fe3+) [periplasm] + H2O [cytosol] -> ADP [cytosol] + Iron (Fe3+) [cytosol] + H+ [cytosol] + Phosphate [cytosol]. Iron (III) transport via ABC system (periplasm to cytoplasm) (EC 3.6.3.30), encoded by (BP2277 and BP1604) or (BP2277 and BP1604 and BP1605).
- ATP [cytosol] + 2-(beta-D-Glucosyl)-sn-glycerol [periplasm] + H2O [cytosol] -> ADP [cytosol] + 2-(beta-D-Glucosyl)-sn-glycerol [cytosol] + H+ [cytosol] + Phosphate [cytosol]. Glucosylglycerol ABC transporter (periplasm), encoded by BP2830.
- L-Glutamate [extracellular space] + H+ [extracellular space] <-> L-Glutamate [cytosol] + H+ [cytosol]. L glutamate transport via proton symport  reversible, encoded by BP0402.
- ATP [cytosol] + Glycine [periplasm] + H2O [cytosol] <-> ADP [cytosol] + Glycine [cytosol] + H+ [cytosol] + Phosphate [cytosol]. Glycine transport via ABC system, encoded by BP3831 and BP3828 and BP3830 and BP3829.
- Glycine [extracellular space] + H+ [extracellular space] -> Glycine [cytosol] + H+ [cytosol]. Glycine reversible transport via proton symport, encoded by BP2306.
- ATP [cytosol] + H2O [cytosol] + L-Histidine [periplasm] -> ADP [cytosol] + H+ [cytosol] + L-Histidine [cytosol] + Phosphate [cytosol]. L-histidine transport via ABC system (periplasm) (EC 3.6.3.21), encoded by BP3831 and BP3828 and BP3830 and BP3829.
- ATP [cytosol] + H2O [cytosol] + L-Isoleucine [extracellular space] -> ADP [cytosol] + H+ [cytosol] + L-Isoleucine [cytosol] + Phosphate [cytosol]. L-isoleucine transport via ABC system, encoded by BP2743.
- ATP [cytosol] + H2O [cytosol] + Myo-Inositol [extracellular space] -> ADP [cytosol] + H+ [cytosol] + Myo-Inositol [cytosol] + Phosphate [cytosol]. Inositol transport in via ABC transport, encoded by BP2831.
- ATP [cytosol] + H2O [cytosol] + Isethionic acid [periplasm] -> ADP [cytosol] + H+ [cytosol] + Isethionic acid [cytosol] + Phosphate [cytosol]. Isethionate transport via ABC system (periplasm), encoded by BP3675 or BP0913.
- ATP [cytosol] + H2O [cytosol] + L-Leucine [extracellular space] -> ADP [cytosol] + H+ [cytosol] + L-Leucine [cytosol] + Phosphate [cytosol]. L-leucine transport via ABC system, encoded by BP2743.
- ATP [cytosol] + H2O [cytosol] + Maltose [extracellular space] -> ADP [cytosol] + H+ [cytosol] + Maltose [cytosol] + Phosphate [cytosol]. Maltose transport via ABC system (EC 3.6.3.19), encoded by BP2640.
- ATP [cytosol] + H2O [cytosol] + Maltotriose [extracellular space] -> ADP [cytosol] + H+ [cytosol] + Maltotriose [cytosol] + Phosphate [cytosol]. Maltotriose transport via ABC system (EC 3.6.3.-), encoded by BP2640.
- Magnesium [cytosol] <-> Magnesium [extracellular space]. Magnesium transport in/out via permease (no H+), encoded by BP2806.
- ATP [cytosol] + H2O [cytosol] + Methanesulfonate [periplasm] -> ADP [cytosol] + H+ [cytosol] + Methanesulfonate [cytosol] + Phosphate [cytosol]. Methanesulfonate transport via ABC system (periplasm), encoded by BP0913 or BP3675.
- ATP [cytosol] + H2O [cytosol] + Nitrate [periplasm] -> ADP [cytosol] + H+ [cytosol] + Nitrate [cytosol] + Phosphate [cytosol]. Nitrate transport via ABC system (periplasm) (EC 3.6.3.26), encoded by BP2615.
- H+ [periplasm] + Octadecanoate (n-C18:0) [periplasm] -> H+ [cytosol] + Octadecanoate (n-C18:0) [cytosol]. Octadecanoate transport via proton symport, encoded by BP3760.
- H+ [periplasm] + Octadecenoate (n-C18:1) [periplasm] -> H+ [cytosol] + Octadecenoate (n-C18:1) [cytosol]. Octadecenoate transport via proton symport, encoded by BP3760.
- ATP [cytosol] + H2O [cytosol] + Pentanesulfonate [periplasm] -> ADP [cytosol] + H+ [cytosol] + Pentanesulfonate [cytosol] + Phosphate [cytosol]. Pentso3abcpp, encoded by BP3675 or BP0913.
- ATP [cytosol] + H2O [cytosol] + Sucrose [periplasm] -> ADP [cytosol] + H+ [cytosol] + Phosphate [cytosol] + Sucrose [cytosol]. Sucrose ABC transporter (periplasm), encoded by BP2830.
- ATP [cytosol] + H2O [cytosol] + Taurine [periplasm] -> ADP [cytosol] + H+ [cytosol] + Phosphate [cytosol] + Taurine [cytosol]. Taurine transport via ABC system (periplasm) (EC 3.6.3.36), encoded by BP0913 or BP3675.
- ATP [cytosol] + H2O [cytosol] + L-Threonine [extracellular space] -> ADP [cytosol] + H+ [cytosol] + Phosphate [cytosol] + L-Threonine [cytosol]. L-threonine transport via ABC system, encoded by BP2743.
- ATP [cytosol] + H2O [cytosol] + Trehalose [extracellular space] -> ADP [cytosol] + H+ [cytosol] + Phosphate [cytosol] + Trehalose [cytosol]. Trehalose  transport via ABC system, encoded by BP2640.
- ATP [cytosol] + H2O [cytosol] + Urea [periplasm] -> ADP [cytosol] + H+ [cytosol] + Phosphate [cytosol] + Urea CH4N2O [cytosol]. Urea transport via ABC system (periplasm), encoded by BP0301.
- Urea [extracellular space] <-> Urea CH4N2O [cytosol]. Urea transport via facilitate diffusion, encoded by BP1515.
- ATP [cytosol] + H2O [cytosol] + L-Valine [extracellular space] -> ADP [cytosol] + H+ [cytosol] + Phosphate [cytosol] + L-Valine [cytosol]. L-valine transport via ABC system, encoded by BP2743.
- ATP [cytosol] + H2O [cytosol] + D-Xylose [extracellular space] -> ADP [cytosol] + H+ [cytosol] + Phosphate [cytosol] + D-Xylose [cytosol]. D-xylose transport via ABC system, encoded by BP3858.
- ATP [cytosol] + H2O [cytosol] + Xylan (4 backbone units, 1 glcur side chain) [extracellular space] -> ADP [cytosol] + H+ [cytosol] + Phosphate [cytosol] + Xylan (4 backbone units, 1 glcur side chain) [cytosol]. Oligo-xylan ABC transport, encoded by BP3858.

Genes: BP2743, BP2306, BP3831, BP3828, BP3830, BP3829, BP2615, BP1501, BP1502, BP0913, BP3675, BP2277, BP1604, BP1605, BP2830, BP0402, BP2831, BP2640, BP2806, BP3760, BP0301, BP1515, BP3858